ecoli_k12_genome (kshitijtandon/fisabio-gapseq-workshop): choline degradation II
Organism: an organism or community that the file does not name
4 reactions and 1 gene.

1. Choline:oxygen 1-oxidoreductase (rxn00032_c0), EC 1.1.3.17
   O2 + 2 Choline => 2 H2O + 2 Betaine aldehyde  (cytosol)
   Genes: NP_414845.1

2. betaine aldehyde:oxygen oxidoreductase (rxn11743_c0), EC 1.1.3.17
   H2O + O2 + Betaine aldehyde => H+ + H2O2 + BET  (cytosol)
   Genes: NP_414845.1

3. Choline:oxygen 1-oxidoreductase (rxn00752_c0), EC 1.1.3.17
   O2 + Choline => H2O2 + Betaine aldehyde  (cytosol)
   Genes: NP_414845.1

4. choline oxidase (rxn11744_c0), EC 1.1.3.17
   H2O + 2 O2 + Choline => H+ + 2 H2O2 + BET  (cytosol)
   Genes: NP_414845.1